Metabolic pathways - Metallosphaera hakonensis JCM 8857 = DSM 7519 (part 3 of 5)
KEGG pathway mhk01100
Organism: Metallosphaera hakonensis JCM 8857 = DSM 7519 (Prokaryotes > Archaea > Thermoproteota > Metallosphaera)
The steps and any description are KEGG's general ones. This genome's genes are matched to them by orthology.

Methionine biosynthesis, aspartate => homoserine => methionine (module M00017, partly present):
Step 5: O-Succinyl-L-homoserine <=> L-Cystathionine. O-Succinyl-L-homoserine + L-Cysteine <=> L-Cystathionine + Succinate (R03260, EC 2.5.1.48). Catalysed by cystathionine gamma-synthase: DFR87_03110.
Step 6: From the product of step 3: L-Homoserine <=> O-Phospho-L-homoserine. Reaction R01771 (DFR87_03105), as in step 4 of module M00018.
Step 7: O-Phospho-L-homoserine <=> L-Cystathionine. Reaction R13363. No gene is listed for this step.
Step 8: L-Cystathionine <=> L-Homocysteine. Reaction R01286. No gene is listed for this step.
Step 9: L-Homocysteine <=> L-Methionine. 5-Methyltetrahydropteroyltri-L-glutamate + L-Homocysteine <=> Tetrahydropteroyltri-L-glutamate + L-Methionine (R04405, EC 2.1.1.14). Catalysed by 5-methyltetrahydropteroyltriglutamate--homocysteine methyltransferase: DFR87_07290, DFR87_07295.

C5 isoprenoid biosynthesis, mevalonate pathway, archaea (module M00849, partly present):
Step 1: Acetyl-CoA <=> Acetoacetyl-CoA. Reaction R00238 (DFR87_03020, DFR87_04160, DFR87_04375, DFR87_05445, DFR87_05450, DFR87_10455, DFR87_12260), as in step 16 of module M00375.
Step 2: Acetoacetyl-CoA + Acetyl-CoA <=> (S)-3-Hydroxy-3-methylglutaryl-CoA. Reaction R01978 (DFR87_10450), as in step 2 of module M00095.
Step 3: (S)-3-Hydroxy-3-methylglutaryl-CoA <=> (R)-Mevalonate. Reaction R02082 (hmgA), as in step 3 of module M00095.
Step 4: (R)-Mevalonate <=> (R)-5-Phosphomevalonate. Reaction R02245 (mvk), as in step 4 of module M00095.
Step 5: (R)-5-Phosphomevalonate <=> trans-Anhydromevalonate 5-phosphate. Reaction R12894. No gene is listed for this step.
Step 6: trans-Anhydromevalonate 5-phosphate <=> Isopentenyl phosphate. trans-Anhydromevalonate 5-phosphate <=> Isopentenyl phosphate + CO2 (R12895, EC 4.1.1.126). Catalysed by flavin prenyltransferase: DFR87_07440.
Step 7: From the product of step 3: (R)-Mevalonate <=> (R)-Mevalonate 3-phosphate. Reaction R10779. No gene is listed for this step.
Step 8: (R)-Mevalonate 3-phosphate <=> (R)-Mevalonate 3,5-bisphosphate. Reaction R10780. No gene is listed for this step.
Step 9: (R)-Mevalonate 3,5-bisphosphate <=> Isopentenyl phosphate. Reaction R10781. No gene is listed for this step.
Step 10: Isopentenyl phosphate <=> Isopentenyl diphosphate. ATP + Isopentenyl phosphate <=> ADP + Isopentenyl diphosphate (R10093, EC 2.7.4.26). Catalysed by isopentenyl phosphate kinase: DFR87_07785.
Step 11: Isopentenyl diphosphate <=> Dimethylallyl diphosphate. Reaction R01123 (DFR87_07790), as in step 7 of module M00095.

Siroheme biosynthesis, glutamyl-tRNA => siroheme (module M00846, partly present):
Step 1: L-Glutamyl-tRNA(Glu) <=> (S)-4-Amino-5-oxopentanoate. L-Glutamyl-tRNA(Glu) + NADPH + H+ <=> (S)-4-Amino-5-oxopentanoate + tRNA(Glu) + NADP+ (R04109, EC 1.2.1.70). Catalysed by glutamyl-tRNA reductase: DFR87_05750.
Step 2: (S)-4-Amino-5-oxopentanoate <=> 5-Aminolevulinate. 5-Aminolevulinate <=> (S)-4-Amino-5-oxopentanoate (R02272, EC 5.4.3.8). Catalysed by glutamate-1-semialdehyde 2,1-aminomutase: hemL (DFR87_05740).
Step 3: 5-Aminolevulinate <=> Porphobilinogen. 2 5-Aminolevulinate <=> Porphobilinogen + 2 H2O (R00036, EC 4.2.1.24). Catalysed by porphobilinogen synthase: hemB (DFR87_05745).
Step 4: Porphobilinogen <=> Hydroxymethylbilane. 4 Porphobilinogen + H2O <=> Hydroxymethylbilane + 4 Ammonia (R00084, EC 2.5.1.61). Catalysed by hydroxymethylbilane synthase: hemC (DFR87_05735).
Step 5: Hydroxymethylbilane <=> Uroporphyrinogen III. Hydroxymethylbilane <=> Uroporphyrinogen III + H2O (R03165, EC 4.2.1.75). Catalysed by uroporphyrinogen-III synthase: DFR87_05730.
Step 6: Uroporphyrinogen III <=> Precorrin 2. Reaction R03194 (cobA), as in step 1 of module M00924.
Step 7: Precorrin 2 <=> Sirohydrochlorin. Reaction R03947 (DFR87_05755), as in step 2 of module M00924.
Step 8: Sirohydrochlorin <=> Siroheme. Reaction R02864. No gene is listed for this step.

Cobalamin biosynthesis, aerobic, uroporphyrinogen III => precorrin 2 => cobyrinate a,c-diamide (module M00925, partly present):
Step 1: Uroporphyrinogen III <=> Precorrin 2. Reaction R03194 (cobA), as in step 1 of module M00924.
Step 2: Precorrin 2 <=> Precorrin 3A. S-Adenosyl-L-methionine + Precorrin 2 <=> S-Adenosyl-L-homocysteine + Precorrin 3A + H+ (R03948, EC 2.1.1.130). Catalysed by precorrin-2/cobalt-factor-2 C20-methyltransferase: DFR87_03210.
Step 3: Precorrin 3A <=> Precorrin 3B. Reaction R05217. No gene is listed for this step.
Step 4: Precorrin 3B <=> Precorrin 4. S-Adenosyl-L-methionine + Precorrin 3B <=> S-Adenosyl-L-homocysteine + Precorrin 4 (R05180, EC 2.1.1.131). Catalysed by precorrin-3B C17-methyltransferase / cobalt-factor III methyltransferase: DFR87_08025.
Step 5: Precorrin 4 <=> Precorrin 5. S-Adenosyl-L-methionine + Precorrin 4 <=> S-Adenosyl-L-homocysteine + Precorrin 5 (R05181, EC 2.1.1.133). Catalysed by precorrin-4/cobalt-precorrin-4 C11-methyltransferase: DFR87_03215.
Step 6: Precorrin 5 <=> Precorrin 6X. Reaction R05219. No gene is listed for this step.
Step 7: Precorrin 6X <=> Precorrin 6Y. Reaction R05150. No gene is listed for this step.
Step 8: Precorrin 6Y <=> Precorrin 8X. Reaction R05149. No gene is listed for this step.
Step 9: Precorrin 8X <=> Hydrogenobyrinate (R05177, EC 5.4.99.61). Catalysed by precorrin-8X/cobalt-precorrin-8 methylmutase: DFR87_07990.
Step 10: Hydrogenobyrinate <=> Hydrogenobyrinate a,c diamide. Hydrogenobyrinate + 2 L-Glutamine + 2 ATP + 2 H2O <=> Hydrogenobyrinate a,c diamide + 2 Orthophosphate + 2 L-Glutamate + 2 ADP (R05224, EC 6.3.5.9). Catalysed by cobyrinic acid a,c-diamide synthase: DFR87_07195.
Step 11: Hydrogenobyrinate a,c diamide <=> Cob(II)yrinate a,c diamide. Hydrogenobyrinate a,c diamide + Cobalt ion + ATP + H2O <=> Cob(II)yrinate a,c diamide + Orthophosphate + ADP + H+ (R05227, EC 6.6.1.2). Catalysed by cobaltochelatase CobN: DFR87_08040.

PreQ1 biosynthesis, GTP => 7-Aminomethyl-7-deazaguanine (module M00988, partly present):
Step 1: GTP <=> Formamidopyrimidine nucleoside triphosphate. GTP + H2O <=> Formamidopyrimidine nucleoside triphosphate (R00428, EC 3.5.4.16). Catalysed by GTP cyclohydrolase IA: folE (DFR87_10650).
Step 2: Formamidopyrimidine nucleoside triphosphate <=> 2,5-Diaminopyrimidine nucleoside triphosphate. Formamidopyrimidine nucleoside triphosphate + H2O <=> 2,5-Diaminopyrimidine nucleoside triphosphate + Formate (R05046, EC 3.5.4.16). Catalysed by GTP cyclohydrolase IA: folE.
Step 3: 2,5-Diaminopyrimidine nucleoside triphosphate <=> 2,5-Diamino-6-(5'-triphosphoryl-3',4'-trihydroxy-2'-oxopentyl)-amino-4-oxopyrimidine (R05048, EC 3.5.4.16). Catalysed by GTP cyclohydrolase IA: folE.
Step 4: 2,5-Diamino-6-(5'-triphosphoryl-3',4'-trihydroxy-2'-oxopentyl)-amino-4-oxopyrimidine <=> 7,8-Dihydroneopterin 3'-triphosphate. 7,8-Dihydroneopterin 3'-triphosphate + H2O <=> 2,5-Diamino-6-(5'-triphosphoryl-3',4'-trihydroxy-2'-oxopentyl)-amino-4-oxopyrimidine (R04639, EC 3.5.4.16). Catalysed by GTP cyclohydrolase IA: folE.
Step 5: 7,8-Dihydroneopterin 3'-triphosphate <=> 6-Carboxy-5,6,7,8-tetrahydropterin. 7,8-Dihydroneopterin 3'-triphosphate + H2O <=> 6-Carboxy-5,6,7,8-tetrahydropterin + Acetaldehyde + Triphosphate (R09959, EC 4.1.2.50). Catalysed by 6-pyruvoyltetrahydropterin/6-carboxytetrahydropterin synthase: DFR87_02875.
Step 6: 6-Carboxy-5,6,7,8-tetrahydropterin <=> 7-Carboxy-7-carbaguanine. 6-Carboxy-5,6,7,8-tetrahydropterin <=> 7-Carboxy-7-carbaguanine + Ammonia (R10002, EC 4.3.99.3). Catalysed by 7-carboxy-7-deazaguanine synthase: DFR87_08635.
Step 7: 7-Carboxy-7-carbaguanine <=> 7-Cyano-7-carbaguanine. 2 ATP + Ammonia + 7-Carboxy-7-carbaguanine <=> 2 AMP + 2 Diphosphate + 7-Cyano-7-carbaguanine (R09978, EC 6.3.4.20). Catalysed by 7-cyano-7-deazaguanine synthase: queC (DFR87_04915), DFR87_10905.
Step 8: 7-Cyano-7-carbaguanine <=> 7-Aminomethyl-7-carbaguanine. Reaction R07605. No gene is listed for this step.

Formaldehyde assimilation, serine pathway (module M00346, partly present):
Step 1: Glycine <=> L-Serine. 5,10-Methylenetetrahydrofolate + Glycine + H2O <=> Tetrahydrofolate + L-Serine (R00945, EC 2.1.2.1). Catalysed by glycine hydroxymethyltransferase: DFR87_10470.
Step 2: L-Serine <=> Hydroxypyruvate. Reaction R00588. No gene is listed for this step.
Step 3: Hydroxypyruvate <=> D-Glycerate. D-Glycerate + NAD+ <=> Hydroxypyruvate + NADH + H+ (R01388, EC 1.1.1.26). Catalysed by glyoxylate reductase: DFR87_05520.
Step 4: D-Glycerate <=> 2-Phospho-D-glycerate. D-Glycerate + ATP <=> 2-Phospho-D-glycerate + ADP (R08572, EC 2.7.1.165). Catalysed by glycerate 2-kinase: DFR87_08430.
Step 5: 2-Phospho-D-glycerate <=> Phosphoenolpyruvate. Reaction R00658 (DFR87_10335), as in step 2 of module M00003.
Step 6: Phosphoenolpyruvate <=> Oxaloacetate. Reaction R00345 (DFR87_03645), as in step 3 of module M00374.
Step 7: Oxaloacetate <=> (S)-Malate. Reaction R00342 (DFR87_03910), as in step 4 of module M00374.
Step 8: (S)-Malate <=> L-Malyl-CoA. Reaction R01256. No gene is listed for this step.
Step 9: L-Malyl-CoA <=> Glyoxylate. Reaction R00473. No gene is listed for this step.
Step 10: Glyoxylate <=> Glycine. Reaction R00588. No gene is listed for this step.

Cobalamin biosynthesis, cobyrinate a,c-diamide => cobalamin (module M00122, partly present):
Step 1: Cob(II)yrinate a,c diamide <=> Adenosyl cobyrinate a,c diamide. 2 ATP + 2 Cob(II)yrinate a,c diamide + [Reduced NADPH---hemoprotein reductase] <=> 2 Triphosphate + 2 Adenosyl cobyrinate a,c diamide + [Oxidized NADPH---hemoprotein reductase] (R12184, EC 2.5.1.17). Catalysed by cob(I)alamin adenosyltransferase: DFR87_08810, DFR87_10745.
Step 2: Adenosyl cobyrinate a,c diamide <=> Adenosyl cobyrinate hexaamide. Adenosyl cobyrinate a,c diamide + 4 L-Glutamine + 4 ATP + 4 H2O <=> Adenosyl cobyrinate hexaamide + 4 L-Glutamate + 4 Orthophosphate + 4 ADP (R05225, EC 6.3.5.10). Catalysed by adenosylcobyric acid synthase: DFR87_05825.
Step 3: Adenosyl cobyrinate hexaamide <=> Adenosyl cobinamide. ATP + Adenosyl cobyrinate hexaamide + (R)-1-Aminopropan-2-ol <=> ADP + Orthophosphate + Adenosyl cobinamide (R07302, EC 6.3.1.10). Catalysed by adenosylcobinamide-phosphate synthase: DFR87_05835.
Step 4: Adenosyl cobinamide <=> Adenosyl cobinamide phosphate. Reaction R05221 or R06558. No gene is listed for this step.
  Alternative to steps 3-4: Adenosyl cobyrinate hexaamide <=> Adenosyl cobinamide phosphate. Adenosyl cobyrinate hexaamide + D-1-Aminopropan-2-ol O-phosphate + ATP <=> Adenosyl cobinamide phosphate + ADP + Orthophosphate (R06529, EC 6.3.1.10). Catalysed by adenosylcobinamide-phosphate synthase: DFR87_05835.
Step 5: Adenosyl cobinamide phosphate <=> Adenosine-GDP-cobinamide. Adenosyl cobinamide phosphate + GTP <=> Adenosine-GDP-cobinamide + Diphosphate (R05222, EC 2.7.7.62). Catalysed by adenosylcobinamide-phosphate guanylyltransferase: DFR87_03815.
Step 6: New starting compound: Dimethylbenzimidazole <=> N1-(5-Phospho-alpha-D-ribosyl)-5,6-dimethylbenzimidazole. Reaction R04148. No gene is listed for this step.
Step 7: N1-(5-Phospho-alpha-D-ribosyl)-5,6-dimethylbenzimidazole <=> alpha-Ribazole. Reaction R04594. No gene is listed for this step.
Step 8: Adenosine-GDP-cobinamide + alpha-Ribazole <=> Cobamide coenzyme. Cobamide coenzyme + GMP <=> Adenosine-GDP-cobinamide + alpha-Ribazole (R05223, EC 2.7.8.26). Catalysed by adenosylcobinamide-GDP ribazoletransferase: DFR87_05830.

Coenzyme A biosynthesis, archaea, 2-oxoisovalerate => 4-phosphopantoate => CoA (module M00914, partly present):
Step 1: 3-Methyl-2-oxobutanoic acid <=> 2-Dehydropantoate. 5,10-Methylenetetrahydrofolate + 3-Methyl-2-oxobutanoic acid + H2O <=> Tetrahydrofolate + 2-Dehydropantoate (R01226, EC 2.1.2.11). Catalysed by 3-methyl-2-oxobutanoate hydroxymethyltransferase: panB (DFR87_02805).
Step 2: 2-Dehydropantoate <=> (R)-Pantoate. Reaction R02472. No gene is listed for this step.
Step 3: (R)-Pantoate <=> (R)-4-Phosphopantoate. ATP + (R)-Pantoate <=> ADP + (R)-4-Phosphopantoate (R09378, EC 2.7.1.169). Catalysed by pantoate kinase: DFR87_02795.
Step 4: (R)-4-Phosphopantoate <=> D-4'-Phosphopantothenate. ATP + (R)-4-Phosphopantoate + beta-Alanine <=> AMP + Diphosphate + D-4'-Phosphopantothenate (R09379, EC 6.3.2.36). Catalysed by 4-phosphopantoate---beta-alanine ligase: DFR87_02800.
Step 5: D-4'-Phosphopantothenate <=> (R)-4'-Phosphopantothenoyl-L-cysteine. CTP + D-4'-Phosphopantothenate + L-Cysteine <=> CMP + Diphosphate + (R)-4'-Phosphopantothenoyl-L-cysteine (R04231, EC 6.3.2.5). Catalysed by phosphopantothenoylcysteine decarboxylase / phosphopantothenate---cysteine ligase: coaBC (DFR87_06090).
Step 6: (R)-4'-Phosphopantothenoyl-L-cysteine <=> Pantetheine 4'-phosphate. (R)-4'-Phosphopantothenoyl-L-cysteine <=> Pantetheine 4'-phosphate + CO2 (R03269, EC 4.1.1.36). Catalysed by phosphopantothenoylcysteine decarboxylase / phosphopantothenate---cysteine ligase: coaBC.
Step 7: Pantetheine 4'-phosphate <=> Dephospho-CoA. Reaction R03035. No gene is listed for this step.
Step 8: Dephospho-CoA <=> CoA. GTP + Dephospho-CoA <=> GDP + CoA (R12608, EC 2.7.1.237). Catalysed by GTP-dependent dephospho-CoA kinase: DFR87_07340.

Pyrimidine deoxyribonucleotide biosynthesis, UDP => dTTP (module M00938, partly present):
Step 1: UDP <=> dUDP. Reaction R02018 (DFR87_10080, DFR87_12040), as in step 7 of module M00053.
Step 2: dUDP <=> dUTP. Reaction R02331 (DFR87_07120), as in step 8 of module M00053.
Step 3: dUTP <=> dUMP. Reaction R02100. No gene is listed for this step.
Step 4: dUMP <=> dTMP. 5,10-Methylenetetrahydrofolate + dUMP + NADPH + H+ <=> Tetrahydrofolate + dTMP + NADP+ (R06613, EC 2.1.1.148). Catalysed by thymidylate synthase (FAD): thyX (DFR87_09055).
Step 5: dTMP <=> dTDP. ATP + dTMP <=> ADP + dTDP (R02094, EC 2.7.4.9). Catalysed by dTMP kinase: DFR87_00885, tmk (DFR87_00890), tmk (DFR87_08305).
Step 6: dTDP <=> dTTP. ATP + dTDP <=> ADP + dTTP (R02093, EC 2.7.4.6). Catalysed by nucleoside-diphosphate kinase: DFR87_07120.

Riboflavin biosynthesis, fungi, GTP => riboflavin/FMN/FAD (module M00911, partly present):
Step 1: GTP <=> 2,5-Diamino-6-(5-phospho-D-ribosylamino)pyrimidin-4(3H)-one. Reaction R00425. No gene is listed for this step.
Step 2: 2,5-Diamino-6-(5-phospho-D-ribosylamino)pyrimidin-4(3H)-one => 2,5-Diamino-6-(5-phospho-D-ribitylamino)pyrimidin-4(3H)-one. 2,5-Diamino-6-(5-phospho-D-ribosylamino)pyrimidin-4(3H)-one + NADH + H+ <=> 2,5-Diamino-6-(5-phospho-D-ribitylamino)pyrimidin-4(3H)-one + NAD+ (R09375, EC 1.1.1.302). Catalysed by 2,5-diamino-6-(ribosylamino)-4(3H)-pyrimidinone 5'-phosphate reductase: DFR87_07080. Alternatively: 2,5-Diamino-6-(5-phospho-D-ribosylamino)pyrimidin-4(3H)-one + NADPH + H+ <=> 2,5-Diamino-6-(5-phospho-D-ribitylamino)pyrimidin-4(3H)-one + NADP+ (R09376, EC 1.1.1.302). Catalysed by 2,5-diamino-6-(ribosylamino)-4(3H)-pyrimidinone 5'-phosphate reductase: DFR87_07080.
Step 3: 2,5-Diamino-6-(5-phospho-D-ribitylamino)pyrimidin-4(3H)-one <=> 5-Amino-6-(5'-phospho-D-ribitylamino)uracil. Reaction R09377. No gene is listed for this step.
Step 4: 5-Amino-6-(5'-phospho-D-ribitylamino)uracil <=> 5-Amino-6-(1-D-ribitylamino)uracil. Reaction R07280. No gene is listed for this step.
Step 5: New starting compound: D-Ribulose 5-phosphate <=> L-3,4-Dihydroxybutan-2-one 4-phosphate. D-Ribulose 5-phosphate <=> L-3,4-Dihydroxybutan-2-one 4-phosphate + Formate (R07281, EC 4.1.99.12). Catalysed by 3,4-dihydroxy 2-butanone 4-phosphate synthase: DFR87_07210.
Step 6: 5-Amino-6-(1-D-ribitylamino)uracil + L-3,4-Dihydroxybutan-2-one 4-phosphate <=> 6,7-Dimethyl-8-(D-ribityl)lumazine. 5-Amino-6-(1-D-ribitylamino)uracil + L-3,4-Dihydroxybutan-2-one 4-phosphate <=> 6,7-Dimethyl-8-(D-ribityl)lumazine + 2 H2O + Orthophosphate (R04457, EC 2.5.1.78). Catalysed by 6,7-dimethyl-8-ribityllumazine synthase: DFR87_07220.
Step 7: 6,7-Dimethyl-8-(D-ribityl)lumazine <=> Riboflavin. 2 6,7-Dimethyl-8-(D-ribityl)lumazine <=> Riboflavin + 5-Amino-6-(1-D-ribitylamino)uracil (R00066, EC 2.5.1.9). Catalysed by riboflavin synthase: DFR87_07215.
Step 8: Riboflavin <=> FMN. Reaction R00549. No gene is listed for this step.
Step 9: FMN <=> FAD. ATP + FMN <=> Diphosphate + FAD (R00161, EC 2.7.7.2). Catalysed by FAD synthetase: DFR87_09980.

Trehalose biosynthesis, D-glucose-1P => trehalose (module M00565, partly present):
Step 1: D-Glucose 1-phosphate <=> ADP-glucose. Reaction R00948. No gene is listed for this step.
Step 2: ADP-glucose <=> Amylose. ADP-glucose + Amylose <=> ADP + Amylose (R02421, EC 2.4.1.21). Catalysed by starch synthase: DFR87_11805.
Step 3: Amylose <=> Starch. Reaction R02110. No gene is listed for this step.
Step 4: Starch <=> Maltodextrin. Starch + n H2O <=> (n+1) Maltodextrin (R11261, EC 3.2.1.68). Catalysed by isoamylase: glgX (DFR87_00650).
Step 5: Maltodextrin <=> 1-alpha-D-[(1->4)-alpha-D-Glucosyl](n-1)-alpha-D-glucopyranoside (R01824, EC 5.4.99.15). Catalysed by (1->4)-alpha-D-glucan 1-alpha-D-glucosylmutase: DFR87_00645.
Step 6: 1-alpha-D-[(1->4)-alpha-D-Glucosyl](n-1)-alpha-D-glucopyranoside <=> alpha,alpha-Trehalose. 1-alpha-D-[(1->4)-alpha-D-Glucosyl](n-1)-alpha-D-glucopyranoside + H2O <=> alpha,alpha-Trehalose + Maltodextrin (R11256, EC 3.2.1.141). Catalysed by maltooligosyltrehalose trehalohydrolase: treZ (DFR87_00665).

Thiamine biosynthesis, archaea, AIR (+ NAD+) => TMP/TPP (module M00896, partly present):
Step 1: Glycine + NAD+ <=> ADP-5-ethyl-4-methylthiazole-2-carboxylate. NAD+ + Glycine + Hydrogen sulfide <=> Nicotinamide + ADP-5-ethyl-4-methylthiazole-2-carboxylate + 3 H2O (R12026, EC 2.4.2.59). Catalysed by sulfide-dependent adenosine diphosphate thiazole synthase: DFR87_07430.
Step 2: ADP-5-ethyl-4-methylthiazole-2-carboxylate <=> 2-(2-Carboxy-4-methylthiazol-5-yl)ethyl phosphate. Reaction R10711. No gene is listed for this step.
Step 3: New starting compound: Aminoimidazole ribotide <=> 4-Amino-2-methyl-5-(phosphooxymethyl)pyrimidine. Reaction R03472. No gene is listed for this step.
Step 4: 4-Amino-2-methyl-5-(phosphooxymethyl)pyrimidine <=> 4-Amino-5-hydroxymethyl-2-methylpyrimidine diphosphate. ATP + 4-Amino-2-methyl-5-(phosphooxymethyl)pyrimidine <=> ADP + 4-Amino-5-hydroxymethyl-2-methylpyrimidine diphosphate (R04509, EC 2.7.4.7). Catalysed by hydroxymethylpyrimidine kinase / phosphomethylpyrimidine kinase / thiamine-phosphate diphosphorylase: thiD (DFR87_02965).
Step 5: 4-Amino-5-hydroxymethyl-2-methylpyrimidine diphosphate + 2-(2-Carboxy-4-methylthiazol-5-yl)ethyl phosphate <=> Thiamin monophosphate. 4-Amino-5-hydroxymethyl-2-methylpyrimidine diphosphate + 2-(2-Carboxy-4-methylthiazol-5-yl)ethyl phosphate <=> Thiamin monophosphate + Diphosphate + CO2 (R10712, EC 2.5.1.3). Catalysed by hydroxymethylpyrimidine kinase / phosphomethylpyrimidine kinase / thiamine-phosphate diphosphorylase: thiD; thiamine-phosphate diphosphorylase: DFR87_02705.
Step 6: Thiamin monophosphate <=> Thiamin diphosphate. ATP + Thiamin monophosphate <=> ADP + Thiamin diphosphate (R00617, EC 2.7.4.16). Catalysed by thiamine-monophosphate kinase: DFR87_07070.

Phenylalanine biosynthesis, chorismate => phenylpyruvate => phenylalanine (module M00024, partly present):
Step 1: Chorismate <=> Prephenate (R01715, EC 5.4.99.5). Catalysed by chorismate mutase / prephenate dehydrogenase: DFR87_09150.
Step 2: Prephenate <=> Phenylpyruvate. Prephenate <=> Phenylpyruvate + H2O + CO2 (R01373, EC 4.2.1.51). Catalysed by prephenate dehydratase: DFR87_07030.
Step 3: Phenylpyruvate <=> L-Phenylalanine. L-Phenylalanine + 2-Oxoglutarate <=> Phenylpyruvate + L-Glutamate (R00694, EC 2.6.1.1, 2.6.1.9). Catalysed by aspartate aminotransferase: DFR87_10255; histidinol-phosphate aminotransferase: hisC.

Tyrosine biosynthesis, chorismate => HPP => tyrosine (module M00025, partly present):
Step 1: Chorismate <=> Prephenate. Reaction R01715 (DFR87_09150), as in step 1 of module M00024.
Step 2: Prephenate <=> 3-(4-Hydroxyphenyl)pyruvate. Prephenate + NAD+ <=> 3-(4-Hydroxyphenyl)pyruvate + CO2 + NADH + H+ (R01728, EC 1.3.1.12). Catalysed by chorismate mutase / prephenate dehydrogenase: DFR87_09150.
Step 3: 3-(4-Hydroxyphenyl)pyruvate <=> L-Tyrosine. L-Tyrosine + 2-Oxoglutarate <=> 3-(4-Hydroxyphenyl)pyruvate + L-Glutamate (R00734, EC 2.6.1.1, 2.6.1.9). Catalysed by aspartate aminotransferase: DFR87_10255; histidinol-phosphate aminotransferase: hisC.

Methionine degradation (module M00035, partly present):
Step 1: L-Methionine <=> S-Adenosyl-L-methionine. Orthophosphate + Diphosphate + S-Adenosyl-L-methionine <=> ATP + L-Methionine + H2O (R00177, EC 2.5.1.6). Catalysed by S-adenosylmethionine synthetase: DFR87_05630.
Step 2: S-Adenosyl-L-methionine <=> S-Adenosyl-L-homocysteine. S-Adenosyl-L-methionine + DNA cytosine <=> S-Adenosyl-L-homocysteine + 5-Methylcytosine in DNA (R04858, EC 2.1.1.37). Catalysed by DNA (cytosine-5)-methyltransferase 1: dcm (DFR87_06885).
Step 3: S-Adenosyl-L-homocysteine <=> L-Homocysteine. S-Adenosyl-L-homocysteine + H2O <=> Adenosine + L-Homocysteine (R00192, EC 3.13.2.1). Catalysed by adenosylhomocysteinase: DFR87_06755.
Step 4: L-Serine + L-Homocysteine <=> L-Cystathionine. Reaction R01290. No gene is listed for this step.

Guanine ribonucleotide biosynthesis, IMP => GDP,GTP (module M00050, partly present):
Step 1: IMP <=> Xanthosine 5'-phosphate. Reaction R01130. No gene is listed for this step.
Step 2: Xanthosine 5'-phosphate <=> GMP. ATP + Xanthosine 5'-phosphate + Ammonia <=> AMP + Diphosphate + GMP (R01230, EC 6.3.5.2). Catalysed by GMP synthase (glutamine-hydrolysing): DFR87_05820. Alternatively: ATP + Xanthosine 5'-phosphate + L-Glutamine + H2O <=> AMP + Diphosphate + GMP + L-Glutamate (R01231, EC 6.3.5.2). Catalysed by GMP synthase (glutamine-hydrolysing): DFR87_05820.
Step 3: GMP <=> GDP. Reaction R00332. No gene is listed for this step.
Step 4: GDP <=> GTP. ATP + GDP <=> ADP + GTP (R00330, EC 2.7.4.6). Catalysed by nucleoside-diphosphate kinase: DFR87_07120.

Polyamine biosynthesis, arginine => agmatine => putrescine => spermidine (module M00133, partly present):
Step 1: L-Arginine <=> Agmatine. Reaction R00566. No gene is listed for this step.
Step 2: Agmatine <=> Putrescine. Agmatine + H2O <=> Putrescine + Urea (R01157, EC 3.5.3.11). Catalysed by agmatinase: speB (DFR87_05160), speB (DFR87_07475).
Step 3: New starting compound: S-Adenosyl-L-methionine <=> S-Adenosylmethioninamine. S-Adenosyl-L-methionine + H+ <=> S-Adenosylmethioninamine + CO2 (R00178, EC 4.1.1.50). Catalysed by S-adenosylmethionine decarboxylase: speD (DFR87_08825), speD (DFR87_10445).
Step 4: S-Adenosylmethioninamine + Putrescine <=> Spermidine. S-Adenosylmethioninamine + Putrescine <=> 5'-Methylthioadenosine + Spermidine (R01920, EC 2.5.1.16). Catalysed by spermidine synthase: speE (DFR87_06690).

Pentose phosphate pathway, non-oxidative phase, fructose-6P => ribose-5P (module M00007, partly present):
Step 1: D-Fructose 6-phosphate + D-Glyceraldehyde 3-phosphate <=> D-Erythrose 4-phosphate + D-Xylulose 5-phosphate (R01067, EC 2.2.1.1). Catalysed by transketolase: DFR87_09140, DFR87_09145.
Step 2: D-Erythrose 4-phosphate + D-Fructose 6-phosphate <=> Sedoheptulose 7-phosphate + D-Glyceraldehyde 3-phosphate. Reaction R08575. No gene is listed for this step.
Step 3: Sedoheptulose 7-phosphate + D-Glyceraldehyde 3-phosphate <=> D-Ribose 5-phosphate + D-Xylulose 5-phosphate (R01641, EC 2.2.1.1). Catalysed by transketolase: DFR87_09140, DFR87_09145.
Step 4: D-Xylulose 5-phosphate <=> D-Ribulose 5-phosphate. Reaction R01529. No gene is listed for this step.
Step 5: D-Ribulose 5-phosphate <=> D-Ribose 5-phosphate. Reaction R01056 (rpiA), as in step 3 of module M00580.

Isoleucine biosynthesis, pyruvate => 2-oxobutanoate (module M00535, partly present):
Step 1: Pyruvate <=> (R)-2-Methylmalate. Reaction R07399. No gene is listed for this step.
Step 2: (R)-2-Methylmalate <=> 2-Methylmaleate. (R)-2-Methylmalate <=> 2-Methylmaleate + H2O (R03896, EC 4.2.1.35). Catalysed by 3-isopropylmalate/(R)-2-methylmalate dehydratase large subunit: DFR87_02350; 3-isopropylmalate/(R)-2-methylmalate dehydratase small subunit: DFR87_02355.
Step 3: 2-Methylmaleate <=> D-erythro-3-Methylmalate. 2-Methylmaleate + H2O <=> D-erythro-3-Methylmalate (R03898, EC 4.2.1.35). Catalysed by 3-isopropylmalate/(R)-2-methylmalate dehydratase large subunit: DFR87_02350; 3-isopropylmalate/(R)-2-methylmalate dehydratase small subunit: DFR87_02355.
Step 4: D-erythro-3-Methylmalate <=> 2-Oxobutanoate. 2-Oxobutanoate + CO2 + NADH + H+ <=> D-erythro-3-Methylmalate + NAD+ (R00994, EC 1.1.1.85). Catalysed by 3-isopropylmalate dehydrogenase: DFR87_06530.

Thiamine salvage pathway, HMP/HET => TMP (module M00899, partly present):
Step 1: 5-(2-Hydroxyethyl)-4-methylthiazole <=> 4-Methyl-5-(2-phosphooxyethyl)thiazole. Reaction R04448. No gene is listed for this step.
Step 2: New starting compound: 4-Amino-5-hydroxymethyl-2-methylpyrimidine <=> 4-Amino-2-methyl-5-(phosphooxymethyl)pyrimidine. ATP + 4-Amino-5-hydroxymethyl-2-methylpyrimidine <=> ADP + 4-Amino-2-methyl-5-(phosphooxymethyl)pyrimidine (R03471, EC 2.7.1.49). Catalysed by hydroxymethylpyrimidine kinase / phosphomethylpyrimidine kinase / thiamine-phosphate diphosphorylase: thiD.
Step 3: 4-Amino-2-methyl-5-(phosphooxymethyl)pyrimidine <=> 4-Amino-5-hydroxymethyl-2-methylpyrimidine diphosphate. Reaction R04509 (thiD), as in step 4 of module M00896.
Step 4: 4-Amino-5-hydroxymethyl-2-methylpyrimidine diphosphate + 4-Methyl-5-(2-phosphooxyethyl)thiazole <=> Thiamin monophosphate. 4-Amino-5-hydroxymethyl-2-methylpyrimidine diphosphate + 4-Methyl-5-(2-phosphooxyethyl)thiazole <=> Diphosphate + Thiamin monophosphate (R03223, EC 2.5.1.3). Catalysed by hydroxymethylpyrimidine kinase / phosphomethylpyrimidine kinase / thiamine-phosphate diphosphorylase: thiD; thiamine-phosphate diphosphorylase: DFR87_02705.

Galactose degradation, Leloir pathway, galactose => alpha-D-glucose-1P (module M00632, partly present):
Step 1: D-Galactose <=> alpha-D-Galactose (R10619, EC 5.1.3.3). Catalysed by aldose 1-epimerase: DFR87_11455.
Step 2: alpha-D-Galactose <=> alpha-D-Galactose 1-phosphate. Reaction R01092. No gene is listed for this step.
Step 3: alpha-D-Galactose 1-phosphate + UDP-glucose <=> UDP-alpha-D-galactose + D-Glucose 1-phosphate. Reaction R00955. No gene is listed for this step.
Step 4: UDP-alpha-D-galactose <=> UDP-glucose. UDP-glucose <=> UDP-alpha-D-galactose (R00291, EC 5.1.3.2). Catalysed by UDP-glucose 4-epimerase: DFR87_05940.

Heme biosynthesis, archaea, siroheme => heme (module M00847, partly present):
Step 1: Siroheme <=> 12,18-Didecarboxysiroheme. Reaction R12000. No gene is listed for this step.
Step 2: 12,18-Didecarboxysiroheme <=> Fe-coproporphyrin III (R12001). Catalysed by Fe-coproporphyrin III synthase: DFR87_05225.
Step 3: Fe-coproporphyrin III <=> Heme. Fe-coproporphyrin III + 2 S-Adenosyl-L-methionine <=> Heme + 2 CO2 + 2 5'-Deoxyadenosine + 2 L-Methionine (R12002, EC 1.3.98.6). Catalysed by AdoMet-dependent heme synthase: DFR87_05230.

Zeaxanthin biosynthesis, lycopene => beta-carotene => zeaxanthin (module M01045, partly present):
Step 1: Lycopene <=> gamma-Carotene. Reaction R05341. No gene is listed for this step.
Step 2: gamma-Carotene <=> beta-Carotene. Reaction R03824. No gene is listed for this step.
Step 3: beta-Carotene => beta-Cryptoxanthin. beta-Carotene + 2 Reduced ferredoxin + H+ + Oxygen <=> beta-Cryptoxanthin + 2 Oxidized ferredoxin + H2O (R07558, EC 1.14.15.24). Catalysed by beta-carotene 3-hydroxylase: DFR87_06355.
Step 4: beta-Cryptoxanthin => Zeaxanthin. beta-Cryptoxanthin + 2 Reduced ferredoxin + H+ + Oxygen <=> Zeaxanthin + 2 Oxidized ferredoxin + H2O (R07559, EC 1.14.15.24). Catalysed by beta-carotene 3-hydroxylase: DFR87_06355.

Further reactions:
  Acetoacetyl-[acp] <=> (3R)-3-Hydroxybutanoyl-[acyl-carrier protein]. (3R)-3-Hydroxybutanoyl-[acyl-carrier protein] + NADP+ <=> Acetoacetyl-[acp] + NADPH + H+ (R04533, EC 1.1.1.100). Catalysed by 3-oxoacyl-[acyl-carrier protein] reductase: DFR87_01075, DFR87_08130, DFR87_09855.
